A KEGG organism pathway
Organism: Halomonas sp. TD01 (Prokaryotes > Bacteria > other Gammaproteobacteria > Halomonas)
Derived from the reference map by orthology, which does not show that the pathway is active here.

## Reactions
* 1-Acyl-sn-glycerol 3-phosphate => Phosphatidate. Phosphatidate + CoA <=> 1-Acyl-sn-glycerol 3-phosphate + Acyl-CoA (R02241, EC 2.3.1.51). Catalysed by 1-acyl-sn-glycerol-3-phosphate acyltransferase: HPTD01_1013.
* Glycerol => sn-Glycerol 3-phosphate. ATP + Glycerol <=> ADP + sn-Glycerol 3-phosphate (R00847, EC 2.7.1.30). Catalysed by glycerol kinase: HPTD01_2843.
* Acyl phosphate + sn-Glycerol 3-phosphate => 1-Acyl-sn-glycerol 3-phosphate. Acyl phosphate + sn-Glycerol 3-phosphate <=> 1-Acyl-sn-glycerol 3-phosphate + Orthophosphate (R12241, EC 2.3.1.275). Catalysed by acyl phosphate:glycerol-3-phosphate acyltransferase: HPTD01_2067.
* 1,2-Diacyl-sn-glycerol => Phosphatidate. ATP + 1,2-Diacyl-sn-glycerol <=> ADP + Phosphatidate (R02240, EC 2.7.1.107). Catalysed by diacylglycerol kinase (ATP): HPTD01_1833.
* D-Glycerate => 2-Phospho-D-glycerate. D-Glycerate + ATP <=> 2-Phospho-D-glycerate + ADP (R08572, EC 2.7.1.165). Catalysed by glycerate 2-kinase: HPTD01_1812; glycerate 2-kinase: HPTD01_3615.
* Glycerol <=> D-Glyceraldehyde. Glycerol + NADP+ <=> D-Glyceraldehyde + NADPH + H+ (R01041, EC 1.1.1.2). Catalysed by alcohol dehydrogenase (NADP+): HPTD01_2236.
* Acyl-[acyl-carrier protein] => Acyl phosphate. Acyl-[acyl-carrier protein] + Orthophosphate <=> Acyl phosphate + Acyl-carrier protein (R12240, EC 2.3.1.274). Catalysed by phosphate acyltransferase: HPTD01_2699.

The pathway described above: Glycerolipid metabolism - Halomonas sp. TD01
KEGG pathway hbp00561
Class: Metabolism > Lipid metabolism
